Nucleotide interconversion in Escherichia coli O157 H7 str EC4115
Subsystem of AGORA2 Escherichia coli O157 H7 str EC4115, a genome-scale metabolic model of Escherichia coli O157 H7 str EC4115, version 2.01. It holds 77 reactions and 47 genes.

- 2,3-cyclic UMP(1-) + H2O → 3-UMP(2-) + H+ in the cytosol. 2,3-Cyclic UMP 3-nucleotidohydrolase (EC 3.1.4.16), encoded by ECH74115_RS28425.
- 2,3-Cyclic CMP + H2O → 3-cmp + H+ in the cytosol. 2,3-Cyclic CMP 3-nucleotidohydrolase (EC 3.1.4.16), encoded by ECH74115_RS28425.
- 2,3-Cyclic AMP + H2O → 3-AMP(2-) + H+ in the cytosol. 2,3-Cyclic AMP 3-nucleotidohydrolase (EC 3.1.4.16), encoded by ECH74115_RS28425.
- 2,3-Cyclic GMP + H2O → 3-GMP + H+ in the cytosol. 2,3-Cyclic GMP 3-nucleotidohydrolase (EC 3.1.4.16), encoded by ECH74115_RS28425.
- AMP + ATP ⇌ 2 ADP in the cytosol. Adenylate Kinase (EC 2.7.4.3), encoded by 444450.8.682_17.peg.
- AMP + triphosphate(5-) ⇌ ADP + Diphosphate in the cytosol. adenylate kinase (Inorganic triphosphate) (EC 2.7.4.3), encoded by ECH74115_RS03270.
- AMP + GTP ⇌ ADP + GDP in the cytosol. Adentylate Kinase (GTP) (EC 2.7.4.10, 2.7.4.4), encoded by 444450.8.682_17.peg.
- ATP → 3,5-cyclic AMP(1-) + Diphosphate in the cytosol. Adenylate Cyclase (EC 4.6.1.1), encoded by (ECH74115_RS26070 or ECH74115_RS21770) or (ECH74115_RS26070 or ECH74115_RS21770).
- ADPribose + H2O → AMP + 2 H+ + alpha-D-Ribose 5-phosphate in the cytosol. ADPribose Diphosphatase (EC 3.6.1.13), encoded by ECH74115_RS21685.
- AMP + H2O → Adenine + alpha-D-Ribose 5-phosphate in the cytosol. AMP nucleosidase (EC 3.2.2.4), encoded by ECH74115_RS14305.
- Adenine + H2O + H+ → Hypoxanthine + Ammonium in the cytosol. adenine deaminase (EC 3.5.4.2), encoded by ECH74115_RS25305.
- H2O + Hypoxanthine + NAD+ → H+ + NADH + Xanthine in the cytosol. hypoxanthine dehydrogenase (EC 1.17.1.4), encoded by ECH74115_RS02195 or ECH74115_RS20755 or ECH74115_RS20760 or ECH74115_RS20765.
- phosphate + xanthosine ⇌ alpha-D-Ribose 1-phosphate + Xanthine in the cytosol. Purine-Nucleoside Phosphorylase (Xanthosine) (EC 2.4.2.-, 2.4.2.1), encoded by ECH74115_RS29255.
- Adenosine + phosphate ⇌ Adenine + alpha-D-Ribose 1-phosphate in the cytosol. Purine-Nucleoside Phosphorylase (Adenosine) (EC 2.4.2.1), encoded by ECH74115_RS29255.
- P(1),P(4)-bis(5-adenosyl) tetraphosphate(4-) + H2O → 2 ADP + 2 H+ in the cytosol. Ap4A hydrolase (EC 3.6.1.41), encoded by ECH74115_RS00825.
- H2O + adenosine 3,5-bismonophosphate(4-) → AMP + phosphate in the cytosol. 3, 5-Bisphosphate Nucleotidase (EC 3.1.3.7, 3.1.3.97), encoded by ECH74115_RS28430.
- ATP + Cytidine → ADP + CMP + H+ in the cytosol. ATPcytidine 5-Phosphotransferase (EC 2.7.1.213, 2.7.1.48), encoded by ECH74115_RS15215.
- Cytidine + GTP → CMP + GDP + H+ in the cytosol. cytidine kinase (GTP) (EC 2.7.1.213, 2.7.1.48), encoded by ECH74115_RS15215.
- ATP + CMP ⇌ ADP + CDP in the cytosol. Cytidylate Kinase (CMP) (EC 2.7.4.14, 2.7.4.25), encoded by ECH74115_RS05755.
- AMP + CTP ⇌ ADP + CDP in the cytosol. adenylate kinase (CTP), encoded by 444450.8.682_17.peg.
- ATP + CDP ⇌ ADP + CTP in the cytosol. Nucleoside-Diphosphate Kinase (ATP:CDP) (EC 2.7.4.6), encoded by ECH74115_RS18820.
- CTP + H2O + H+ → Ammonium + UTP in the cytosol. dCTP deaminase (EC 3.5.4.13), encoded by ECH74115_RS15210.
- ATP + Ammonium + UTP → ADP + CTP + 2 H+ + phosphate in the cytosol. CTP Synthase (NH3) (EC 6.3.4.2), encoded by ECH74115_RS20205.
- CTP + Reduced thioredoxin → dCTP + H2O + Oxidized thioredoxin in the cytosol. ribonucleoside-triphosphate reductase (CTP) (EC 1.17.4.2), encoded by ECH74115_RS28545.
- AMP + dCTP ⇌ ADP + dCDP in the cytosol. adenylate kinase (dCTP), encoded by 444450.8.682_17.peg.
- ATP + dCMP ⇌ ADP + dCDP in the cytosol. Cytidylate Kinase (dCMP) (EC 2.7.4.13, 2.7.4.14, 2.7.4.25), encoded by ECH74115_RS05755.
- ATP + dCDP ⇌ ADP + dCTP in the cytosol. Nucleoside-Diphosphate Kinase (ATP:dCDP) (EC 2.7.4.6), encoded by ECH74115_RS18820.
- dCTP + H2O + H+ → dUTP + Ammonium in the cytosol. dCTP deaminase (EC 3.5.4.13), encoded by ECH74115_RS15210.
- AMP + dUTP ⇌ ADP + dUDP in the cytosol. adenylate kinase (dUTP), encoded by 444450.8.682_17.peg.
- ATP + dUDP ⇌ ADP + dUTP in the cytosol. Nucleoside-Diphosphate Kinase (ATP:dUDP) (EC 2.7.4.6), encoded by ECH74115_RS18820.
- Cytidine + UTP → CMP + H+ + UDP in the cytosol. UTPcytidine 5-phosphotransferase (EC 2.7.1.48), encoded by ECH74115_RS15215.
- ATP + UDP ⇌ ADP + UTP in the cytosol. Nucleoside-Diphosphate Kinase (ATP:UDP) (EC 2.7.4.6), encoded by 444450.8.3711_16.peg.
- Reduced thioredoxin + UTP → dUTP + H2O + Oxidized thioredoxin in the cytosol. ribonucleoside-triphosphate reductase (UTP) (EC 1.17.4.2), encoded by ECH74115_RS28545.
- AMP + UTP ⇌ ADP + UDP in the cytosol. Uridine triphosphate:AMP phosphotransferase (EC 2.7.4.10), encoded by 444450.8.682_17.peg.
- CDP + Reduced thioredoxin → dCDP + H2O + Oxidized thioredoxin in the cytosol. Ribonucleoside-Diphosphate Reductase (CDP) (EC 1.17.4.1), encoded by ECH74115_RS16965 or (ECH74115_RS19650 and ECH74115_RS19655 and ECH74115_RS19660) or ECH74115_RS16960.
- ATP + dGMP ⇌ ADP + dGDP in the cytosol. Deoxyguanylate Kinase (dGMP:ATP) (EC 2.7.4.12, 2.7.4.13, 2.7.4.8), encoded by ECH74115_RS27795 or ECH74115_RS24910.
- AMP + dGTP ⇌ ADP + dGDP in the cytosol. adenylate kinase (dGTP), encoded by 444450.8.682_17.peg.
- ATP + dGDP ⇌ ADP + dGTP in the cytosol. Nucleoside-Diphosphate Kinase (ATP:dGDP) (EC 2.7.4.6), encoded by ECH74115_RS18820.
- ATP + Deoxyuridine → ADP + dUMP + H+ in the cytosol. Deoxyuridine Kinase (ATP:Deoxyuridine) (EC 2.7.1.145, 2.7.1.21), encoded by ECH74115_RS08970.
- dUMP + 5,10-Methylenetetrahydrofolate → 7,8-Dihydrofolate + dTMP in the cytosol. Thymidylate Synthase (EC 2.1.1.45), encoded by 444450.8.4030_20.peg.
- ATP + dTMP → ADP + dTDP in the cytosol. DTMP Kinase (EC 2.7.4.12, 2.7.4.13, 2.7.4.9), encoded by ECH74115_RS07750.
- AMP + dTTP ⇌ ADP + dTDP in the cytosol. adenylate kinase (dTTP), encoded by 444450.8.682_17.peg.
- ATP + dTDP ⇌ ADP + dTTP in the cytosol. Nucleoside-Diphosphate Kinase (ATP:dTDP) (EC 2.7.4.6), encoded by ECH74115_RS18820.
- Deoxyuridine + phosphate ⇌ 2-Deoxy-D-ribose 1-phosphate + uracil in the cytosol. Deoxyuridine Phosphorylase (EC 2.4.2.1, 2.4.2.2, 2.4.2.3, 2.4.2.4), encoded by ECH74115_RS29255.
- Guanosine 3-diphosphate 5-triphosphate + H2O → H+ + phosphate + Guanosine 3,5-bis(diphosphate) in the cytosol. guanosine-5-triphosphate,3-diphosphate diphosphatase (EC 3.6.1.40), encoded by ECH74115_RS25915.
- H2O + Guanosine 3,5-bis(diphosphate) → GDP + Diphosphate in the cytosol. guanosine-3,5-bis(diphosphate) 3-diphosphatase (EC 3.1.7.2), encoded by ECH74115_RS24920 or ECH74115_RS20225.
- H2O + Inosine → Hypoxanthine + D-ribose in the cytosol. Inosine hydrolase (EC 3.2.2.8), encoded by ECH74115_RS16615 or ECH74115_RS00705.
- ATP + GDP ⇌ ADP + GTP in the cytosol. Nucleoside-Diphosphate Kinase (ATP:GDP) (EC 2.7.4.6), encoded by ECH74115_RS18820.
- dAMP(2-) + H2O → 2-deoxyadenosine + phosphate in the cytosol. 5-Nucleotidase (dAMP) (EC 3.1.3.5, 3.1.3.89), encoded by ECH74115_RS03300.
- 2-deoxyadenosine + H2O + H+ → Deoxyinosine + Ammonium in the cytosol. Deoxyadenosine Deaminase (EC 3.5.4.4), encoded by ECH74115_RS11935.
- AMP + H2O → Adenosine + phosphate in the cytosol. 5-Nucleotidase (AMP) (EC 3.1.3.5), encoded by ECH74115_RS03300.
- dGMP + H2O → Deoxyguanosine + phosphate in the cytosol. 5-Nucleotidase (dGMP) (EC 3.1.3.5, 3.1.3.89), encoded by ECH74115_RS03300.
- ADP + Reduced thioredoxin → dADP + H2O + Oxidized thioredoxin in the cytosol. Ribonucleoside-Diphosphate Reductase (ADP) (EC 1.17.4.1), encoded by ECH74115_RS16965 or (ECH74115_RS19660 and ECH74115_RS19650 and ECH74115_RS19655) or ECH74115_RS16960.
- AMP + dATP ⇌ ADP + dADP in the cytosol. adenylate kinase (dATP), encoded by 444450.8.682_17.peg.
- dATP + GMP ⇌ dADP + GDP in the cytosol. guanylate kinase (GMPdATP) (EC 2.7.4.8), encoded by ECH74115_RS27795 or ECH74115_RS24910.
- ATP + dADP ⇌ ADP + dATP in the cytosol. Nucleoside-Diphosphate Kinase (ATP:dADP) (EC 2.7.4.6), encoded by ECH74115_RS18820.
- ATP + dAMP(2-) ⇌ ADP + dADP in the cytosol. ATP:AMP Phosphotransferase Ec:2.7.4.11, encoded by ECH74115_RS03270.
- GDP + Reduced thioredoxin → dGDP + H2O + Oxidized thioredoxin in the cytosol. Ribonucleoside-Diphosphate Reductase (GDP) (EC 1.17.4.1), encoded by ECH74115_RS16965 or (ECH74115_RS19660 and ECH74115_RS19650 and ECH74115_RS19655) or ECH74115_RS16960.
- Reduced thioredoxin + UDP → dUDP + H2O + Oxidized thioredoxin in the cytosol. Ribonucleoside-Diphosphate Reductase (UDP) (EC 1.17.4.1), encoded by ECH74115_RS16965 or (ECH74115_RS19660 and ECH74115_RS19655 and ECH74115_RS19650) or ECH74115_RS16960.
- ATP + Reduced thioredoxin → dATP + H2O + Oxidized thioredoxin in the cytosol. ribonucleoside-triphosphate reductase (ATP) (EC 1.17.4.2), encoded by ECH74115_RS28545.
- GTP + Reduced thioredoxin → dGTP + H2O + Oxidized thioredoxin in the cytosol. ribonucleoside-triphosphate reductase (GTP) (EC 1.17.4.2), encoded by ECH74115_RS28545.
- ATP + H+ + sulfate → 5-adenylyl sulfate(2-) + Diphosphate in the cytosol. Sulfate Adenylyltransferase (EC 2.7.7.4), encoded by 444450.8.3947_9.peg or 444450.8.3948_10.peg.
- 5-adenylyl sulfate(2-) + ATP → ADP + H+ + Phosphoadenosine phosphosulfate in the cytosol. Adenylyl-Sulfate Kinase (EC 2.7.1.25), encoded by 444450.8.3946.peg.
- ATP + Thymidine → ADP + dTMP + H+ in the cytosol. Thymidine Kinase (ATP:Thymidine) (EC 2.7.1.145, 2.7.1.21), encoded by ECH74115_RS08970.
- ATP + UMP ⇌ ADP + UDP in the cytosol. UMP Kinase (EC 2.7.4.14, 2.7.4.22, 2.7.4.4), no gene assigned.
- L-aspartate + GTP + IMP → N6-(1,2-Dicarboxyethyl)-AMP + GDP + 2 H+ + phosphate in the cytosol. Adenylosuccinate Synthase (EC 6.3.4.4), encoded by 444450.8.5528.peg.
- Cytidine + ITP(3-) → CMP + H+ + IDP(3-) in the cytosol. ITPcytidine 5-phosphotransferase (EC 2.7.4.14), encoded by ECH74115_RS05755.
- ATP + IDP(3-) ⇌ ADP + ITP(3-) in the cytosol. Nucleoside-Diphosphate Kinase (ATP:IDP) (EC 2.7.4.6), encoded by ECH74115_RS18820.
- ATP + GMP ⇌ ADP + GDP in the cytosol. Guanylate Kinase (GMP:ATP) (EC 2.7.4.8), encoded by ECH74115_RS24910 or ECH74115_RS27795.
- GMP + 2 H+ + NADPH → IMP + NADP+ + Ammonium in the cytosol. GMP Reductase (EC 1.7.1.7), encoded by 444450.8.249.peg.
- H2O + IMP + NAD+ → H+ + NADH + Xanthosine 5-phosphate in the cytosol. IMP Dehydrogenase (EC 1.1.1.205), encoded by 444450.8.3700_19.peg.
- ATP + L-glutamine + H2O + Xanthosine 5-phosphate → AMP + L-glutamate + GMP + 2 H+ + Diphosphate in the cytosol. GMP Synthase (EC 6.3.5.2), encoded by 444450.8.3701_17.peg.
- GMP + H2O → Guanosine + phosphate in the cytosol. 5-Nucleotidase (GMP) (EC 3.1.3.5), encoded by ECH74115_RS03300.
- Guanosine + H2O → Guanine + D-ribose in the cytosol. Guanosine ribohydrolase (EC 3.2.2.1), encoded by ECH74115_RS00705 or ECH74115_RS16615.
- ATP + Guanosine → ADP + GMP + H+ in the cytosol. guanosine kinase (EC 2.7.1.73), encoded by ECH74115_RS03285.
- H2O + Xanthosine 5-phosphate → phosphate + xanthosine in the cytosol. 5-Nucleotidase (XMP) (EC 3.1.3.5), encoded by ECH74115_RS03300.
- H2O + xanthosine → D-ribose + Xanthine in the cytosol. Xanthosine hydrolase (EC 3.2.2.8), encoded by ECH74115_RS16615 or ECH74115_RS00705.

Genes: ECH74115_RS28425, ECH74115_RS25305, 444450.8.682_17.peg, ECH74115_RS03270, ECH74115_RS26070, ECH74115_RS21770, ECH74115_RS21685, 444450.8.3946.peg, 444450.8.5528.peg, ECH74115_RS14305, ECH74115_RS00825, ECH74115_RS28430, ECH74115_RS20205, ECH74115_RS15215, ECH74115_RS05755, ECH74115_RS11935, ECH74115_RS15210, ECH74115_RS27795, ECH74115_RS24910, ECH74115_RS07750, ECH74115_RS08970, ECH74115_RS29255, 444450.8.249.peg, 444450.8.3701_17.peg, ECH74115_RS00705, ECH74115_RS16615, ECH74115_RS03285, ECH74115_RS25915, ECH74115_RS02195, ECH74115_RS20755, ECH74115_RS20760, ECH74115_RS20765, 444450.8.3700_19.peg, ECH74115_RS18820, 444450.8.3711_16.peg, ECH74115_RS03300, ECH74115_RS24920, ECH74115_RS20225, ECH74115_RS16965, ECH74115_RS19660, ECH74115_RS19650, ECH74115_RS19655, ECH74115_RS16960, ECH74115_RS28545, 444450.8.3947_9.peg, 444450.8.3948_10.peg, 444450.8.4030_20.peg